# Biosynthesis of secondary metabolites - Sphingobacterium thalpophilum (part 3 of 3)
KEGG pathway stha01110
Organism: Sphingobacterium thalpophilum (Prokaryotes > Bacteria > Bacteroidota > Sphingobacterium)
The steps and any description are KEGG's general ones. This genome's genes are matched to them by orthology.

Further reactions:
  Phosphatidate <=> CDP-diacylglycerol. CTP + Phosphatidate <=> Diphosphate + CDP-diacylglycerol (R01799, EC 2.7.7.41). Catalysed by phosphatidate cytidylyltransferase: cdsA_1 (NCTC11429_01100), cdsA_2 (NCTC11429_01595).
  Phosphatidate <=> 1-Acyl-sn-glycerol 3-phosphate. Phosphatidate + CoA <=> 1-Acyl-sn-glycerol 3-phosphate + Acyl-CoA (R02241, EC 2.3.1.51). Catalysed by 1-acyl-sn-glycerol-3-phosphate acyltransferase: aas (NCTC11429_00751), NCTC11429_01001.
  Phosphatidylcholine <=> 1,2-Diacyl-sn-glycerol. Phosphatidylcholine + H2O <=> 1,2-Diacyl-sn-glycerol + Choline phosphate (R01312, EC 3.1.4.3). Catalysed by phospholipase C: plcN_1 (NCTC11429_00763), plcN_2 (NCTC11429_01211), plcN_3 (NCTC11429_02554).
  1,2-Diacyl-sn-glycerol <=> Phosphatidate. ATP + 1,2-Diacyl-sn-glycerol <=> ADP + Phosphatidate (R02240, EC 2.7.1.107). Catalysed by diacylglycerol kinase (ATP): dagK (NCTC11429_00220).
  Phosphatidylethanolamine <=> 1,2-Diacyl-sn-glycerol. Phosphatidylethanolamine + H2O <=> 1,2-Diacyl-sn-glycerol + Ethanolamine phosphate (R02052, EC 3.1.4.3). Catalysed by phospholipase C: plcN_1, plcN_2, plcN_3.
  ADP <=> ATP. ATP + NDP <=> ADP + Nucleoside triphosphate (R00331, EC 2.7.4.6). Catalysed by nucleoside-diphosphate kinase: ndk (NCTC11429_01835).
  L-Ornithine <=> L-Glutamate 5-semialdehyde. L-Ornithine + 2-Oxoglutarate <=> L-Glutamate 5-semialdehyde + L-Glutamate (R00667, EC 2.6.1.13). Catalysed by ornithine--oxo-acid transaminase: rocD2 (NCTC11429_04117).
  L-Glutamate 5-semialdehyde <=> L-Glutamyl 5-phosphate. L-Glutamate 5-semialdehyde + Orthophosphate + NADP+ <=> L-Glutamyl 5-phosphate + NADPH + H+ (R03313, EC 1.2.1.41). Catalysed by glutamate-5-semialdehyde dehydrogenase: proA (NCTC11429_00926).
  N-Acetyl-L-glutamate 5-semialdehyde <=> N-Acetyl-L-glutamate 5-phosphate. N-Acetyl-L-glutamate 5-semialdehyde + Orthophosphate + NADP+ <=> N-Acetyl-L-glutamate 5-phosphate + NADPH + H+ (R03443, EC 1.2.1.38). Catalysed by N-acetyl-gamma-glutamyl-phosphate reductase: argC (NCTC11429_00973).
  sn-Glycerol 3-phosphate <=> Glycerone phosphate. sn-Glycerol 3-phosphate + NAD+ <=> Glycerone phosphate + NADH + H+ (R00842, EC 1.1.1.94). Catalysed by glycerol-3-phosphate dehydrogenase (NAD(P)+): gpsA_1 (NCTC11429_03939), gpsA_2 (NCTC11429_04595).
  sn-Glycerol 3-phosphate <=> Glycerone phosphate. sn-Glycerol 3-phosphate + NADP+ <=> Glycerone phosphate + NADPH + H+ (R00844, EC 1.1.1.94). Catalysed by glycerol-3-phosphate dehydrogenase (NAD(P)+): gpsA_1, gpsA_2.
  sn-Glycerol 3-phosphate <=> Glycerone phosphate. sn-Glycerol 3-phosphate + FAD <=> Glycerone phosphate + FADH2 (R00848, EC 1.1.5.3). Catalysed by glycerol-3-phosphate dehydrogenase: glpD (NCTC11429_03195).
  sn-Glycerol 3-phosphate <=> 1-Acyl-sn-glycerol 3-phosphate. Acyl phosphate + sn-Glycerol 3-phosphate <=> 1-Acyl-sn-glycerol 3-phosphate + Orthophosphate (R12241, EC 2.3.1.275). Catalysed by acyl phosphate:glycerol-3-phosphate acyltransferase: plsY (NCTC11429_00338).
  D-Ribulose 5-phosphate <=> D-Xylulose 5-phosphate (R01529, EC 5.1.3.1). Catalysed by ribulose-phosphate 3-epimerase: rpe (NCTC11429_04735).
  2-Polyprenyl-6-methoxy-1,4-benzoquinone <=> 2-Polyprenyl-3-methyl-6-methoxy-1,4-benzoquinone. 2-Polyprenyl-6-methoxy-1,4-benzoquinone + S-Adenosyl-L-methionine <=> 2-Polyprenyl-3-methyl-6-methoxy-1,4-benzoquinone + S-Adenosyl-L-homocysteine (R08774). Catalysed by demethylmenaquinone methyltransferase / 2-methoxy-6-polyprenyl-1,4-benzoquinol methylase: ubiE_3.
  D-Fructose 6-phosphate <=> D-Fructose 1,6-bisphosphate. ATP + D-Fructose 6-phosphate <=> ADP + D-Fructose 1,6-bisphosphate (R00756, EC 2.7.1.11). Catalysed by 6-phosphofructokinase 1: pfkA_1 (NCTC11429_01789), pfkA_2 (NCTC11429_04797).
  D-Fructose 1,6-bisphosphate <=> Glycerone phosphate + D-Glyceraldehyde 3-phosphate (R01068, EC 4.1.2.13). Catalysed by fructose-bisphosphate aldolase, class II: fbaA (NCTC11429_02601); fructose-bisphosphate aldolase, class I: fbaB (NCTC11429_02721).
  D-Glyceraldehyde 3-phosphate <=> Glycerone phosphate (R01015, EC 5.3.1.1). Catalysed by triosephosphate isomerase (TIM): pgk_tpi (NCTC11429_00611).
  D-Glyceraldehyde 3-phosphate <=> 3-Phospho-D-glyceroyl phosphate. D-Glyceraldehyde 3-phosphate + Orthophosphate + NAD+ <=> 3-Phospho-D-glyceroyl phosphate + NADH + H+ (R01061, EC 1.2.1.12). Catalysed by glyceraldehyde 3-phosphate dehydrogenase (phosphorylating): gap_1 (NCTC11429_01158), gap_2 (NCTC11429_03706), gap_3 (NCTC11429_04060), gapA (NCTC11429_04799).
  D-Glyceraldehyde 3-phosphate + D-Fructose 6-phosphate <=> D-Erythrose 4-phosphate + D-Xylulose 5-phosphate. D-Fructose 6-phosphate + D-Glyceraldehyde 3-phosphate <=> D-Erythrose 4-phosphate + D-Xylulose 5-phosphate (R01067, EC 2.2.1.1). Catalysed by transketolase: dxs_2 (NCTC11429_02428), tkt (NCTC11429_02429).
  D-Glyceraldehyde 3-phosphate + Sedoheptulose 7-phosphate <=> D-Xylulose 5-phosphate + D-Ribose 5-phosphate. Sedoheptulose 7-phosphate + D-Glyceraldehyde 3-phosphate <=> D-Ribose 5-phosphate + D-Xylulose 5-phosphate (R01641, EC 2.2.1.1). Catalysed by transketolase: dxs_2, tkt.
  D-Ribose 5-phosphate <=> 5-Phospho-alpha-D-ribose 1-diphosphate. ATP + D-Ribose 5-phosphate <=> AMP + 5-Phospho-alpha-D-ribose 1-diphosphate (R01049, EC 2.7.6.1). Catalysed by ribose-phosphate pyrophosphokinase: prs (NCTC11429_02300).
  D-Ribose 5-phosphate <=> D-Ribulose 5-phosphate (R01056, EC 5.3.1.6). Catalysed by ribose 5-phosphate isomerase B: rpiB (NCTC11429_00705).
  D-Glyceraldehyde 3-phosphate + Sedoheptulose 7-phosphate <=> D-Erythrose 4-phosphate + D-Fructose 6-phosphate. Sedoheptulose 7-phosphate + D-Glyceraldehyde 3-phosphate <=> D-Erythrose 4-phosphate + D-Fructose 6-phosphate (R08575, EC 2.2.1.2). Catalysed by transaldolase: tal (NCTC11429_02516).
  D-Fructose 6-phosphate <=> D-Fructose 1,6-bisphosphate. D-Fructose 1,6-bisphosphate + H2O <=> D-Fructose 6-phosphate + Orthophosphate (R00762, EC 3.1.3.11). Catalysed by fructose-1,6-bisphosphatase I: fbp (NCTC11429_03563).
  2-Oxoadipate <=> Glutaryl-CoA. 2-Oxoadipate + CoA + NAD+ <=> Glutaryl-CoA + CO2 + NADH + H+ (R01933, EC 1.2.1.-). Catalysed by dihydrolipoyl dehydrogenase: lpdG, lpd; 2-oxoglutarate dehydrogenase E2 component (dihydrolipoamide succinyltransferase): sucB, pdhC_2.
  Glutaryl-CoA <=> Crotonoyl-CoA. Glutaryl-CoA + Electron-transferring flavoprotein <=> Crotonoyl-CoA + Reduced electron-transferring flavoprotein + CO2 (R02488, EC 1.3.8.6). Catalysed by glutaryl-CoA dehydrogenase: NCTC11429_00945, NCTC11429_02434.
  Deacetylcephalosporin C <=> Cephalosporin C. Cephalosporin C + H2O <=> Deacetylcephalosporin C + Acetate (R03062, EC 3.1.1.41). Catalysed by cephalosporin-C deacetylase: cah (NCTC11429_04415).
  Indole <=> L-Tryptophan. L-Serine + Indole <=> L-Tryptophan + H2O (R00674, EC 4.2.1.20). Catalysed by tryptophan synthase alpha chain: trpA; tryptophan synthase beta chain: trpB.
  L-Arginine <=> Urea + L-Ornithine. L-Arginine + H2O <=> L-Ornithine + Urea (R00551, EC 3.5.3.1). Catalysed by arginase: rocF (NCTC11429_04118).
  L-Arginine <=> Agmatine. L-Arginine <=> Agmatine + CO2 (R00566, EC 4.1.1.19). Catalysed by arginine decarboxylase: speA (NCTC11429_03197).
  Agmatine <=> N-Carbamoylputrescine. Agmatine + H2O <=> N-Carbamoylputrescine + Ammonia (R01416, EC 3.5.3.12). Catalysed by agmatine deiminase: aguA_2 (NCTC11429_05066).
  Prephenate <=> 3-(4-Hydroxyphenyl)pyruvate. Prephenate + NAD+ <=> 3-(4-Hydroxyphenyl)pyruvate + CO2 + NADH + H+ (R01728, EC 1.3.1.12). Catalysed by prephenate dehydrogenase: tyrC (NCTC11429_05117).
  Isocitrate <=> Oxalosuccinate. Isocitrate + NADP+ <=> Oxalosuccinate + NADPH + H+ (R01899, EC 1.1.1.42). Catalysed by isocitrate dehydrogenase: icd_1 (NCTC11429_03464), icd_2 (NCTC11429_04612).
  Oxalosuccinate <=> 2-Oxoglutarate. Oxalosuccinate <=> 2-Oxoglutarate + CO2 (R00268, EC 1.1.1.42). Catalysed by isocitrate dehydrogenase: icd_1, icd_2.
  (S)-Malate <=> Oxaloacetate. (S)-Malate + Quinone <=> Oxaloacetate + Hydroquinone (R00361, EC 1.1.5.4). Catalysed by malate dehydrogenase (quinone): mqo (NCTC11429_03453).
  (S)-Malate <=> Fumarate. (S)-Malate <=> Fumarate + H2O (R01082, EC 4.2.1.2). Catalysed by fumarate hydratase, class II: fumC (NCTC11429_02020).
  D-Glucose 1-phosphate <=> alpha-D-Glucose 6-phosphate (R00959, EC 5.4.2.2). Catalysed by phosphoglucomutase: pgcA (NCTC11429_01520).
  alpha-D-Glucose 6-phosphate <=> beta-D-Glucose 6-phosphate (R02739, EC 5.3.1.9). Catalysed by glucose-6-phosphate isomerase: pgi (NCTC11429_01467).
  D-Glucono-1,5-lactone 6-phosphate <=> 6-Phospho-D-gluconate. D-Glucono-1,5-lactone 6-phosphate + H2O <=> 6-Phospho-D-gluconate (R02035, EC 3.1.1.31). Catalysed by 6-phosphogluconolactonase: NCTC11429_02203.
  6-Phospho-D-gluconate <=> D-Ribulose 5-phosphate. 6-Phospho-D-gluconate + NADP+ <=> D-Ribulose 5-phosphate + CO2 + NADPH + H+ (R01528, EC 1.1.1.44). Catalysed by 6-phosphogluconate dehydrogenase: gnd (NCTC11429_01105).
  6-Phospho-D-gluconate <=> D-Ribulose 5-phosphate. 6-Phospho-D-gluconate + NAD+ <=> D-Ribulose 5-phosphate + CO2 + NADH + H+ (R10221, EC 1.1.1.343). Catalysed by 6-phosphogluconate dehydrogenase: gnd.
  alpha-D-Glucose 6-phosphate <=> beta-D-Fructose 6-phosphate (R02740, EC 5.3.1.9). Catalysed by glucose-6-phosphate isomerase: pgi.
  alpha-D-Glucose 6-phosphate <=> D-Fructose 6-phosphate (R13199, EC 5.3.1.9). Catalysed by glucose-6-phosphate isomerase: pgi.
  D-Glucose 1-phosphate <=> D-Glucose 6-phosphate (R08639, EC 5.4.2.2). Catalysed by phosphoglucomutase: pgcA.
  D-Glucose 6-phosphate <=> D-Glucose. ATP + D-Glucose <=> ADP + D-Glucose 6-phosphate (R00299, EC 2.7.1.2). Catalysed by glucokinase: glcK (NCTC11429_00266).
  D-Glucono-1,5-lactone <=> D-Gluconic acid. D-Glucono-1,5-lactone + H2O <=> D-Gluconic acid (R01519, EC 3.1.1.17). Catalysed by gluconolactonase: gnl_1 (NCTC11429_03412), gnl_2 (NCTC11429_04279).
  D-Gluconic acid <=> 6-Phospho-D-gluconate. ATP + D-Gluconic acid <=> ADP + 6-Phospho-D-gluconate (R01737, EC 2.7.1.12). Catalysed by gluconokinase: glpK_1 (NCTC11429_01104).
  D-Glucose 6-phosphate <=> D-Fructose 6-phosphate (R00771, EC 5.3.1.9). Catalysed by glucose-6-phosphate isomerase: pgi.
  D-Glucose 6-phosphate <=> 1D-myo-Inositol 3-phosphate (R07324, EC 5.5.1.4). Catalysed by myo-inositol-1-phosphate synthase: NCTC11429_03431.
  L-Homoserine <=> O-Succinyl-L-homoserine. Succinyl-CoA + L-Homoserine <=> CoA + O-Succinyl-L-homoserine (R01777, EC 2.3.1.46). Catalysed by homoserine O-acetyltransferase/O-succinyltransferase: metX (NCTC11429_04846); homoserine O-succinyltransferase/O-acetyltransferase: metA (NCTC11429_04189).
  Succinate <=> Succinyl-CoA. ATP + Succinate + CoA <=> ADP + Orthophosphate + Succinyl-CoA (R00405, EC 6.2.1.5). Catalysed by succinyl-CoA synthetase alpha subunit: sucD (NCTC11429_00649); succinyl-CoA synthetase beta subunit: sucC (NCTC11429_00782).
  Succinate <=> Fumarate. Quinone + Succinate <=> Hydroquinone + Fumarate (R02164, EC 1.3.5.1). Catalysed by succinate dehydrogenase flavoprotein subunit: frdA (NCTC11429_00991); succinate dehydrogenase iron-sulfur subunit: frdB (NCTC11429_00992); succinate dehydrogenase cytochrome b subunit: NCTC11429_00125, NCTC11429_00990.
  Succinate <=> Succinyl-CoA. Succinyl-CoA + Acetate <=> Acetyl-CoA + Succinate (R10343, EC 2.8.3.18). Catalysed by succinyl-CoA:acetate CoA-transferase: scpC (NCTC11429_00644).
  L-Threonine <=> Glycine. L-Threonine <=> Glycine + Acetaldehyde (R00751, EC 4.1.2.48). Catalysed by threonine aldolase: ltaE (NCTC11429_04134).
  L-Threonine <=> 2-Oxobutanoate. L-Threonine <=> 2-Oxobutanoate + Ammonia (R00996, EC 4.3.1.19). Catalysed by threonine dehydratase: ilvA.
  Links Echinenone and 3'-Hydroxyechinenone. Echinenone + 2 Reduced ferredoxin + H+ + Oxygen <=> 3'-Hydroxyechinenone + 2 Oxidized ferredoxin + H2O (R07561, EC 1.14.15.24). Catalysed by beta-carotene 3-hydroxylase: NCTC11429_00224.
  Links 3'-Hydroxyechinenone and Adonixanthin. 3'-Hydroxyechinenone + 2 Reduced ferredoxin + H+ + Oxygen <=> Adonixanthin + 2 Oxidized ferredoxin + H2O (R07569, EC 1.14.15.24). Catalysed by beta-carotene 3-hydroxylase: NCTC11429_00224.
  Echinenone <=> 3-Hydroxyechinenone. Echinenone + 2 Reduced ferredoxin + H+ + Oxygen <=> 3-Hydroxyechinenone + 2 Oxidized ferredoxin + H2O (R07562, EC 1.14.15.24). Catalysed by beta-carotene 3-hydroxylase: NCTC11429_00224.
  3-Hydroxyechinenone <=> Adonixanthin. 3-Hydroxyechinenone + 2 Reduced ferredoxin + H+ + Oxygen <=> Adonixanthin + 2 Oxidized ferredoxin + H2O (R07570, EC 1.14.15.24). Catalysed by beta-carotene 3-hydroxylase: NCTC11429_00224.
  Fe-coproporphyrin III <=> Coproporphyrin III. Fe-coproporphyrin III + 2 H+ <=> Coproporphyrin III + Fe2+ (R11329, EC 4.99.1.9). Catalysed by protoporphyrin/coproporphyrin ferrochelatase: hemH.
  Aminofructose 6-phosphate <=> Iminoerythrose 4-phosphate. Aminofructose 6-phosphate + D-Ribose 5-phosphate <=> Iminoerythrose 4-phosphate + Sedoheptulose 7-phosphate (R06590, EC 2.2.1.1). Catalysed by transketolase: dxs_2, tkt.
  AMP <=> ADP. ATP + AMP <=> 2 ADP (R00127, EC 2.7.4.3). Catalysed by adenylate kinase: adk (NCTC11429_05092).
  IMP <=> 1-(5'-Phosphoribosyl)-5-formamido-4-imidazolecarboxamide. IMP + H2O <=> 1-(5'-Phosphoribosyl)-5-formamido-4-imidazolecarboxamide (R01127, EC 3.5.4.10). Catalysed by phosphoribosylaminoimidazolecarboxamide formyltransferase / IMP cyclohydrolase: purH (NCTC11429_05075).
  IMP <=> Xanthosine 5'-phosphate. IMP + NAD+ + H2O <=> Xanthosine 5'-phosphate + NADH + H+ (R01130, EC 1.1.1.205). Catalysed by IMP dehydrogenase: guaB (NCTC11429_00536).
  Xanthosine 5'-phosphate <=> Xanthine. Xanthosine 5'-phosphate + Diphosphate <=> Xanthine + 5-Phospho-alpha-D-ribose 1-diphosphate (R02142, EC 2.4.2.22, 2.4.2.8). Catalysed by hypoxanthine phosphoribosyltransferase: hpt (NCTC11429_01952); xanthine phosphoribosyltransferase: xpt (NCTC11429_04705).
  Xanthosine 5'-phosphate <=> Xanthosine. Xanthosine 5'-phosphate + H2O <=> Xanthosine + Orthophosphate (R02719, EC 3.1.3.5). Catalysed by 5'-nucleotidase: yfkN_1 (NCTC11429_04193); 5'/3'-nucleotidase: surE_1 (NCTC11429_00219), surE_2 (NCTC11429_01557).
  Xanthosine <=> Xanthine. Xanthosine + Orthophosphate <=> Xanthine + alpha-D-Ribose 1-phosphate (R02297, EC 2.4.2.1). Catalysed by purine-nucleoside phosphorylase: punA (NCTC11429_01915).
  L-Asparagine <=> L-Aspartate. ATP + L-Aspartate + Ammonia <=> AMP + Diphosphate + L-Asparagine (R00483, EC 6.3.1.1). Catalysed by aspartate--ammonia ligase: asnA (NCTC11429_05109).
  L-Asparagine <=> L-Aspartate. L-Asparagine + H2O <=> L-Aspartate + Ammonia (R00485, EC 3.5.1.1). Catalysed by L-asparaginase: ansA (NCTC11429_02314).
  Sulfate <=> Adenylyl sulfate. ATP + Sulfate <=> Diphosphate + Adenylyl sulfate (R00529, EC 2.7.7.4). Catalysed by sulfate adenylyltransferase subunit 1: cysNC (NCTC11429_04460); sulfate adenylyltransferase subunit 2: cysD (NCTC11429_04459).
  L-Asparagine <=> L-Aspartate. ATP + L-Aspartate + L-Glutamine + H2O <=> AMP + Diphosphate + L-Asparagine + L-Glutamate (R00578, EC 6.3.5.4). Catalysed by asparagine synthase (glutamine-hydrolysing): asnB (NCTC11429_02537).
  N-Acetylornithine <=> L-Ornithine. N-Acetylornithine + H2O <=> Acetate + L-Ornithine (R00669, EC 3.5.1.16). Catalysed by acetylornithine deacetylase: argE (NCTC11429_01007).
  Ethanol <=> Acetaldehyde. Ethanol + NADP+ <=> Acetaldehyde + NADPH + H+ (R00746, EC 1.1.1.2). Catalysed by alcohol dehydrogenase (NADP+): adhC2_1 (NCTC11429_00434), adhC2_2 (NCTC11429_03570).
  Ethanol <=> Acetaldehyde. Ethanol + NAD+ <=> Acetaldehyde + NADH + H+ (R00754, EC 1.1.1.1). Catalysed by alcohol dehydrogenase, propanol-preferring: adh (NCTC11429_02458).
  5-Phosphoribosylamine <=> 5-Phospho-alpha-D-ribose 1-diphosphate. 5-Phosphoribosylamine + Diphosphate + L-Glutamate <=> L-Glutamine + 5-Phospho-alpha-D-ribose 1-diphosphate + H2O (R01072, EC 2.4.2.14). Catalysed by amidophosphoribosyltransferase: purF (NCTC11429_00350).
  L-Leucine <=> 4-Methyl-2-oxopentanoate. L-Leucine + H2O + NAD+ <=> 4-Methyl-2-oxopentanoate + Ammonia + NADH + H+ (R01088, EC 1.4.1.9). Catalysed by leucine dehydrogenase: ldh.
  L-Leucine <=> 4-Methyl-2-oxopentanoate. L-Leucine + 2-Oxoglutarate <=> 4-Methyl-2-oxopentanoate + L-Glutamate (R01090, EC 2.6.1.42). Catalysed by branched-chain amino acid aminotransferase: ilvE_1, ilvE_2, pabC.
  Butanoyl-CoA <=> Crotonoyl-CoA. Butanoyl-CoA + NAD+ <=> Crotonoyl-CoA + NADH + H+ (R01171, EC 1.3.1.44). Catalysed by enoyl-[acyl-carrier protein] reductase / trans-2-enoyl-CoA reductase (NAD+): NCTC11429_04079.
  alpha-D-Glucose <=> beta-D-Glucose (R01602, EC 5.1.3.3). Catalysed by aldose 1-epimerase: mro_1 (NCTC11429_00953), mro_2 (NCTC11429_02081), mro_3 (NCTC11429_05168).
  beta-D-Glucose <=> beta-D-Glucose 6-phosphate. ATP + beta-D-Glucose <=> ADP + beta-D-Glucose 6-phosphate (R01600, EC 2.7.1.2). Catalysed by glucokinase: glcK.
  alpha-D-Glucose <=> alpha-D-Glucose 6-phosphate. ATP + alpha-D-Glucose <=> ADP + alpha-D-Glucose 6-phosphate (R01786, EC 2.7.1.2). Catalysed by glucokinase: glcK.
  (S)-3-Hydroxybutanoyl-CoA <=> Acetoacetyl-CoA. (S)-3-Hydroxybutanoyl-CoA + NAD+ <=> Acetoacetyl-CoA + NADH + H+ (R01975, EC 1.1.1.35). Catalysed by 3-hydroxyacyl-CoA dehydrogenase / enoyl-CoA hydratase / 3-hydroxybutyryl-CoA epimerase: fadB (NCTC11429_04833).
  N-Acetylornithine <=> N-Acetyl-L-glutamate 5-semialdehyde. N-Acetylornithine + 2-Oxoglutarate <=> N-Acetyl-L-glutamate 5-semialdehyde + L-Glutamate (R02283, EC 2.6.1.11). Catalysed by acetylornithine/N-succinyldiaminopimelate aminotransferase: argD_1 (NCTC11429_01011), argD_3 (NCTC11429_02626).
  Bilirubin beta-diglucuronide <=> D-Urobilinogen. Bilirubin beta-diglucuronide + 2 H2O + 3 Reduced acceptor <=> D-Urobilinogen + 2 D-Glucuronate + 3 Acceptor (R04979, EC 3.2.1.31). Catalysed by beta-glucuronidase: uidA_1 (NCTC11429_02785), uidA_3 (NCTC11429_03617).
  Prunasin <=> Mandelonitrile. Prunasin + H2O <=> Mandelonitrile + D-Glucose (R02558, EC 3.2.1.21). Catalysed by beta-glucosidase: bglX_1, bglX_2; beta-glucosidase: bglA_2.
  Prunasin <=> Amygdalin. Prunasin + D-Glucose <=> Amygdalin + H2O (R02985, EC 3.2.1.21). Catalysed by beta-glucosidase: bglX_1, bglX_2; beta-glucosidase: bglA_2.
  (S)-3-Hydroxybutanoyl-CoA <=> Crotonoyl-CoA. (S)-3-Hydroxybutanoyl-CoA <=> Crotonoyl-CoA + H2O (R03026, EC 4.2.1.150, 4.2.1.17). Catalysed by short-chain-enoyl-CoA hydratase: echA8_2 (NCTC11429_01717); 3-hydroxyacyl-CoA dehydrogenase / enoyl-CoA hydratase / 3-hydroxybutyryl-CoA epimerase: fadB.
  5-Phosphoribosylamine <=> 5'-Phosphoribosylglycinamide. ATP + 5-Phosphoribosylamine + Glycine <=> ADP + Orthophosphate + 5'-Phosphoribosylglycinamide (R04144, EC 6.3.4.13). Catalysed by phosphoribosylamine---glycine ligase: purD (NCTC11429_01516).
  5'-Phosphoribosylglycinamide <=> 5'-Phosphoribosyl-N-formylglycinamide. 10-Formyltetrahydrofolate + 5'-Phosphoribosylglycinamide <=> Tetrahydrofolate + 5'-Phosphoribosyl-N-formylglycinamide (R04325, EC 2.1.2.2). Catalysed by phosphoribosylglycinamide formyltransferase 1: purN (NCTC11429_04107).
  5'-Phosphoribosyl-N-formylglycinamide <=> 2-(Formamido)-N1-(5'-phosphoribosyl)acetamidine. ATP + 5'-Phosphoribosyl-N-formylglycinamide + L-Glutamine + H2O <=> ADP + Orthophosphate + 2-(Formamido)-N1-(5'-phosphoribosyl)acetamidine + L-Glutamate (R04463, EC 6.3.5.3). Catalysed by phosphoribosylformylglycinamidine synthase: purL (NCTC11429_03477).
  2-(Formamido)-N1-(5'-phosphoribosyl)acetamidine <=> Aminoimidazole ribotide. ATP + 2-(Formamido)-N1-(5'-phosphoribosyl)acetamidine <=> ADP + Orthophosphate + Aminoimidazole ribotide (R04208, EC 6.3.3.1). Catalysed by phosphoribosylformylglycinamidine cyclo-ligase: purM (NCTC11429_05004).
  Aminoimidazole ribotide <=> 5-Carboxyamino-1-(5-phospho-D-ribosyl)imidazole. ATP + Aminoimidazole ribotide + HCO3- <=> ADP + Orthophosphate + 5-Carboxyamino-1-(5-phospho-D-ribosyl)imidazole (R07404, EC 6.3.4.18). Catalysed by 5-(carboxyamino)imidazole ribonucleotide synthase: purK (NCTC11429_00720).
  5-Carboxyamino-1-(5-phospho-D-ribosyl)imidazole <=> 1-(5-Phospho-D-ribosyl)-5-amino-4-imidazolecarboxylate (R07405, EC 5.4.99.18). Catalysed by 5-(carboxyamino)imidazole ribonucleotide mutase: purE (NCTC11429_00719).
  1-(5-Phospho-D-ribosyl)-5-amino-4-imidazolecarboxylate <=> 1-(5'-Phosphoribosyl)-5-amino-4-(N-succinocarboxamide)-imidazole. ATP + 1-(5-Phospho-D-ribosyl)-5-amino-4-imidazolecarboxylate + L-Aspartate <=> ADP + Orthophosphate + 1-(5'-Phosphoribosyl)-5-amino-4-(N-succinocarboxamide)-imidazole (R04591, EC 6.3.2.6). Catalysed by phosphoribosylaminoimidazole-succinocarboxamide synthase: purC (NCTC11429_00890).
  1-(5'-Phosphoribosyl)-5-amino-4-(N-succinocarboxamide)-imidazole <=> 1-(5'-Phosphoribosyl)-5-amino-4-imidazolecarboxamide. 1-(5'-Phosphoribosyl)-5-amino-4-(N-succinocarboxamide)-imidazole <=> Fumarate + 1-(5'-Phosphoribosyl)-5-amino-4-imidazolecarboxamide (R04559, EC 4.3.2.2). Catalysed by adenylosuccinate lyase: purB (NCTC11429_02431).
  1-(5'-Phosphoribosyl)-5-amino-4-imidazolecarboxamide <=> 1-(5'-Phosphoribosyl)-5-formamido-4-imidazolecarboxamide. 10-Formyltetrahydrofolate + 1-(5'-Phosphoribosyl)-5-amino-4-imidazolecarboxamide <=> Tetrahydrofolate + 1-(5'-Phosphoribosyl)-5-formamido-4-imidazolecarboxamide (R04560, EC 2.1.2.3). Catalysed by phosphoribosylaminoimidazolecarboxamide formyltransferase / IMP cyclohydrolase: purH.
  (2S,3S)-3-Hydroxy-2-methylbutanoyl-CoA <=> 2-Methylacetoacetyl-CoA. (2S,3S)-3-Hydroxy-2-methylbutanoyl-CoA + NAD+ <=> 2-Methylacetoacetyl-CoA + NADH + H+ (R04203, EC 1.1.1.35). Catalysed by 3-hydroxyacyl-CoA dehydrogenase / enoyl-CoA hydratase / 3-hydroxybutyryl-CoA epimerase: fadB.
  (2S,3S)-3-Hydroxy-2-methylbutanoyl-CoA <=> 2-Methylbut-2-enoyl-CoA. (2S,3S)-3-Hydroxy-2-methylbutanoyl-CoA <=> 2-Methylbut-2-enoyl-CoA + H2O (R04204, EC 4.2.1.17). Catalysed by 3-hydroxyacyl-CoA dehydrogenase / enoyl-CoA hydratase / 3-hydroxybutyryl-CoA epimerase: fadB.
  2-Octaprenyl-6-methoxy-1,4-benzoquinone <=> 2-Octaprenyl-3-methyl-6-methoxy-1,4-benzoquinone. 2-Octaprenyl-6-methoxy-1,4-benzoquinone + S-Adenosyl-L-methionine <=> 2-Octaprenyl-3-methyl-6-methoxy-1,4-benzoquinone + S-Adenosyl-L-homocysteine (R04990). Catalysed by demethylmenaquinone methyltransferase / 2-methoxy-6-polyprenyl-1,4-benzoquinol methylase: ubiE_3.
  D-Fructose <=> D-Fructose 6-phosphate. ATP + D-Fructose <=> ADP + D-Fructose 6-phosphate (R00760, EC 2.7.1.4). Catalysed by fructokinase: ydjH_1 (NCTC11429_02983).
  Sucrose <=> D-Fructose. Sucrose + H2O <=> D-Fructose + D-Glucose (R00801, EC 3.2.1.20). Catalysed by alpha-glucosidase: yicI_1 (NCTC11429_00104), yicI_4 (NCTC11429_03495), NCTC11429_03619.
  UDP-glucose <=> alpha,alpha'-Trehalose 6-phosphate. UDP-glucose + alpha-D-Glucose 6-phosphate <=> UDP + alpha,alpha'-Trehalose 6-phosphate (R02737, EC 2.4.1.15). Catalysed by trehalose 6-phosphate synthase/phosphatase: otsA (NCTC11429_04163).
  alpha,alpha'-Trehalose 6-phosphate <=> alpha,alpha-Trehalose. alpha,alpha'-Trehalose 6-phosphate + H2O <=> alpha,alpha-Trehalose + Orthophosphate (R02778, EC 3.1.3.12). Catalysed by trehalose 6-phosphate synthase/phosphatase: otsA.
  Prephytoene diphosphate <=> all-trans-Phytoene + Diphosphate (R07270, EC 2.5.1.32). Catalysed by 15-cis-phytoene synthase: NCTC11429_00225.
  Enzyme N6-(dihydrolipoyl)lysine + NAD+ <=> Enzyme N6-(lipoyl)lysine + NADH + H+ (R07618, EC 1.8.1.4). Catalysed by dihydrolipoyl dehydrogenase: lpdG, lpd.

Other genes on the map:
  plsX (NCTC11429_00700): Phosphate acyltransferase [K03621; EC 2.3.1.274]
  NCTC11429_05065: N-carbamoyl-D-amino acid hydrolase [K12251; EC 3.5.1.53]

Modules complete in this genome:
  Lysine biosynthesis, DAP aminotransferase pathway, aspartate => lysine (M00527)
  Valine/isoleucine biosynthesis, pyruvate => valine / 2-oxobutanoate => isoleucine (M00019)
  Cysteine biosynthesis, serine => cysteine (M00021)
  Tryptophan biosynthesis, chorismate => tryptophan (M00023)
  Riboflavin biosynthesis, plants and bacteria, GTP => riboflavin/FMN/FAD (M00125)
  C10-C20 isoprenoid biosynthesis, bacteria (M00364)
  Histidine biosynthesis, PRPP => histidine (M00026)
  Threonine biosynthesis, aspartate => homoserine => threonine (M00018)
  Heme biosynthesis, plants and bacteria, glutamate => heme (M00121)
  C5 isoprenoid biosynthesis, non-mevalonate pathway (M00096)
  Lycopene biosynthesis, geranylgeranyl-PP => lycopene (M00097)
  Leucine biosynthesis, 2-oxoisovalerate => 2-oxoisocaproate (M00432)
  dTDP-L-Rha biosynthesis, Glc-1P => dTDP-L-Rha (M00793)

Related pathways:
  Glycolysis / Gluconeogenesis; Citrate cycle (TCA cycle); Pentose phosphate pathway; Ascorbate and aldarate metabolism; Ubiquinone and other terpenoid-quinone biosynthesis; Arginine biosynthesis; Purine metabolism; Alanine, aspartate and glutamate metabolism; Glycine, serine and threonine metabolism; Monobactam biosynthesis; Cysteine and methionine metabolism; Valine, leucine and isoleucine degradation; Valine, leucine and isoleucine biosynthesis; Lysine biosynthesis; Penicillin and cephalosporin biosynthesis; Carbapenem biosynthesis; Histidine metabolism; Tryptophan metabolism; Phenylalanine, tyrosine and tryptophan biosynthesis; Novobiocin biosynthesis; Cyanoamino acid metabolism; Starch and sucrose metabolism; Streptomycin biosynthesis; Polyketide sugar unit biosynthesis; Acarbose and validamycin biosynthesis; Glycerophospholipid metabolism; alpha-Linolenic acid metabolism; Glyoxylate and dicarboxylate metabolism; Butanoate metabolism; Riboflavin metabolism; Pantothenate and CoA biosynthesis; Porphyrin metabolism; Terpenoid backbone biosynthesis; Carotenoid biosynthesis; Biosynthesis of various plant secondary metabolites
